One subsystem of Limosilactobacillus_frumenti_MAG_01__testmultiplegenomes.RAST.fbamodel (TheMEMOLab/SalmonMicrobialGenomeAtlas_SMGA), a genome-scale metabolic model of Limosilactobacillus frumenti: 3 reactions and 4 genes.
The model file names no subsystems; reactions are grouped by the subsystem or pathway that their identifiers have in BiGG, VMH, KEGG or MetaCyc, so a group may be only a fragment of its pathway.

- NAD + D-Lactate ⇌ NADH + Pyruvate + H+ in the cytosol_0. Lactate NAD plus oxidoreductase (EC 1.1.1.28), encoded by Limosilactobacillus_frumenti_MAG_01__testmultiplegenomes.RAST.CDS.1113.
- NAD + L-Malate → NADH + CO2 + Pyruvate in the cytosol_0. S malate NAD plus oxidoreductase decarboxylating (EC 1.1.1.38, 1.1.1.39), encoded by Limosilactobacillus_frumenti_MAG_01__testmultiplegenomes.RAST.CDS.404 or Limosilactobacillus_frumenti_MAG_01__testmultiplegenomes.RAST.CDS.260.
- NAD + D-Lactaldehyde ⇌ NADH + H+ + 2-Oxopropanal in the cytosol_0. Lactaldehyde NAD plus oxidoreductase (EC 1.1.1.21, 1.1.1.78, 1.1.1.79), encoded by Limosilactobacillus_frumenti_MAG_01__testmultiplegenomes.RAST.CDS.627 or Limosilactobacillus_frumenti_MAG_01__testmultiplegenomes.RAST.CDS.627.

Genes: Limosilactobacillus_frumenti_MAG_01__testmultiplegenomes.RAST.CDS.1113, Limosilactobacillus_frumenti_MAG_01__testmultiplegenomes.RAST.CDS.404, Limosilactobacillus_frumenti_MAG_01__testmultiplegenomes.RAST.CDS.260, Limosilactobacillus_frumenti_MAG_01__testmultiplegenomes.RAST.CDS.627

Subsystem: Pyruvate metabolism